Path2Models BMID000000141505: Galactose metabolism
Organism: Citrobacter koseri (strain ATCC BAA-895 / CDC 4225-83 / SGSC4696)
23 reactions and 30 genes.
The model assigns no subsystems; reactions are grouped by the KEGG pathway of their KEGG reaction, so a group may be only a fragment of its pathway. Arrows are two-way because the pipeline did not curate directions.

1. alpha-D-Glucose 1-phosphate 1,6-phosphomutase (MNXR34277_i), EC 5.4.2.10, 5.4.2.2, 5.4.2.5, 5.4.2.6, 5.4.2.8
   alpha-D-glucose 6-phosphate(2-) ⇌ alpha-D-glucose 1-phosphate(2-)  (intracellular)
   Genes: pgm or MetaCyc_GJ8L_2466_MONOMER

2. UTP:alpha-D-glucose-1-phosphate uridylyltransferase (MNXR37123_i), EC 2.7.7.9
   H(+) + diphosphate(3-) + UDP-D-glucose(2-) ⇌ H(+) + UTP (3-) + alpha-D-glucose 1-phosphate(2-)  (intracellular)
   Genes: galF or galU or MetaCyc_GJ8L_745_MONOMER or MetaCyc_GJ8L_1311_MONOMER

3. UDP-glucose:alpha-D-galactose-1-phosphate uridylyltransferase (MNXR56013_i), EC 2.7.7.12
   alpha-D-galactose 1-phosphate(2-) + UDP-D-glucose(2-) ⇌ alpha-D-glucose 1-phosphate(2-) + UDP-alpha-D-galactose  (intracellular)
   Genes: galT or MetaCyc_GJ8L_2373_MONOMER

4. UDP-glucose 4-epimerase (MNXR55998_i), EC 5.1.3.2
   UDP-D-glucose(2-) ⇌ UDP-alpha-D-galactose  (intracellular)
   Genes: galE or MetaCyc_GJ8L_2372_MONOMER

5. UTP:alpha-D-galactose-1-phosphate uridylyltransferase (MNXR55540_i), EC 2.7.7.10
   H(+) + diphosphate(3-) + UDP-alpha-D-galactose ⇌ H(+) + UTP (3-) + alpha-D-galactose 1-phosphate(2-)  (intracellular)
   Genes: galT or MetaCyc_GJ8L_2373_MONOMER

6. ATP:D-galactose 1-phosphotransferase (MNXR32659_i), EC 2.7.1.6
   H(+) + alpha-D-galactose 1-phosphate(2-) + ADP ⇌ ATP + D-galactopyranose  (intracellular)
   Genes: galK

7. Lactose galactohydrolase (MNXR35625_i), EC 3.2.1.108, 3.2.1.23
   H2O + lactose ⇌ D-galactopyranose + alpha-D-glucose  (intracellular)
   Genes: CKO_RS12015

8. ATP:alpha-D-glucose 6-phosphotransferase (MNXR14890_i), EC 2.7.1.1, 2.7.1.2
   H(+) + alpha-D-glucose 6-phosphate(2-) + ADP ⇌ ATP + alpha-D-glucose  (intracellular)
   Genes: glk

9. alpha-D-Glucose 6-phosphate phosphohydrolase (MNXR14892_i), EC 3.1.3.9
   H2O + alpha-D-glucose 6-phosphate(2-) ⇌ phosphate + alpha-D-glucose  (intracellular)
   Genes: glk

10. Galactan galactohydrolase (MNXR59222_i), EC 3.2.1.23
   H2O + galactan ⇌ galactan + D-galactopyranose  (intracellular)
   Genes: CKO_RS12015

11. UTP:D-Tagatose 6-phosphate 1-phosphotransferase (MNXR59464_i), EC 2.7.1.11
   2 H(+) + D-tagatose 1,6-bisphosphate + UDP ⇌ UTP (3-) + D-tagatofuranose 6-phosphate(2-)  (intracellular)
   Genes: pfkB or pfkA

12. ATP:D-tagatose-6-phosphate 1-phosphotransferase (MNXR4173_i), EC 2.7.1.11, 2.7.1.144, 2.7.1.145, 2.7.1.56
   H(+) + D-tagatose 1,6-bisphosphate + ADP ⇌ ATP + D-tagatofuranose 6-phosphate(2-)  (intracellular)
   Genes: pfkB or pfkA

13. CTP:D-Tagatose 6-phosphate 1-phosphotransferase (MNXR59463_i), EC 2.7.1.11
   2 H(+) + D-tagatose 1,6-bisphosphate + CDP ⇌ CTP(3-) + D-tagatofuranose 6-phosphate(2-)  (intracellular)
   Genes: pfkB or pfkA

14. ITP:D-Tagatose 6-phosphate 1-phosphotransferase (MNXR59465_i), EC 2.7.1.11
   2 H(+) + D-tagatose 1,6-bisphosphate + IDP ⇌ ITP(3-) + D-tagatofuranose 6-phosphate(2-)  (intracellular)
   Genes: pfkB or pfkA

15. D-tagatose 1,6-bisphosphate D-glyceraldehyde-3-phosphate-lyase (glycerone-phosphate-forming) (MNXR5031_i), EC 4.1.2.40
   D-tagatose 1,6-bisphosphate ⇌ D-glyceraldehyde 3-phosphate + glycerone phosphate  (intracellular)
   Genes: kbaZ or kbaY or MetaCyc_GJ8L_4523_MONOMER

16. 2-dehydro-3-deoxy-D-galactonate-6-phosphate D-glyceraldehyde-3-phosphate-lyase (pyruvate-forming) (MNXR33277_i), EC 4.1.2.21
   pyruvate + D-glyceraldehyde 3-phosphate ⇌ 6-phosphonato-2-dehydro-3-deoxy-D-galactate(3-)  (intracellular)
   Genes: CKO_RS00020

17. ATP:2-dehydro-3-deoxy-galactonokinase (MNXR33792_i), EC 2.7.1.58
   H(+) + ADP + 6-phosphonato-2-dehydro-3-deoxy-D-galactate(3-) ⇌ 2-dehydro-3-deoxy-D-galactonate + ATP  (intracellular)
   Genes: CKO_RS00015

18. Stachyose fructohydrolase (MNXR59507_i), EC 3.2.1.26
   stachyose + H2O ⇌ beta-D-fructofuranose + manninotriose  (intracellular)
   Genes: CKO_RS12550

19. sucrose glucohydrolase (MNXR55928_i), EC 3.2.1.10, 3.2.1.20, 3.2.1.26, 3.2.1.48
   sucrose + H2O ⇌ beta-D-fructofuranose + D-glucopyranose  (intracellular)
   Genes: CKO_RS09715 or malZ or CKO_RS13390

20. Raffinose fructohydrolase (MNXR55876_i), EC 3.2.1.26
   H2O + raffinose ⇌ melibiose + beta-D-fructofuranose  (intracellular)
   Genes: CKO_RS12550

21. Protein-N(pai)-phosphohistidine:N-Acetyl-D-galactosamine N(pai)-phosphotransferase (MNXR60756_i), EC 2.7.1.69
   2 H(+) + Protein histidine + N-acetyl-D-galactosamine 6-phosphate ⇌ N-acetyl-D-galactosamine + Protein N(pi)-phospho-L-histidine  (intracellular)
   Genes: agaV or agaW or agaE or agaF

22. Protein-N(pai)-phosphohistidine:D-Galactosamine N(pai)-phosphotransferase (MNXR60757_i), EC 2.7.1.69
   2 H(+) + D-galactosamine 6-phosphate + Protein histidine ⇌ Protein N(pi)-phospho-L-histidine + D-Chondrosamine  (intracellular)
   Genes: agaF

23. N-acetyl-D-galactosamine 6-phosphate amidohydrolase (MNXR59797_i), EC 3.5.1.25
   H2O + N-acetyl-D-galactosamine 6-phosphate ⇌ acetate + D-galactosamine 6-phosphate  (intracellular)
   Genes: nagA or MetaCyc_GJ8L_2482_MONOMER

Genes: pgm, MetaCyc_GJ8L_2466_MONOMER, glk, galF, galU, MetaCyc_GJ8L_745_MONOMER, MetaCyc_GJ8L_1311_MONOMER, pfkB, pfkA, kbaZ, kbaY, MetaCyc_GJ8L_4523_MONOMER, CKO_RS00020, CKO_RS12550, CKO_RS09715, malZ, CKO_RS13390, CKO_RS12015, galE, MetaCyc_GJ8L_2372_MONOMER, galT, MetaCyc_GJ8L_2373_MONOMER, galK, CKO_RS00015, agaV, agaW, agaE, agaF, nagA, MetaCyc_GJ8L_2482_MONOMER